AGORA2 Streptococcus pneumoniae GA13455: Purine synthesis
Organism: Streptococcus pneumoniae GA13455
11 reactions and 10 genes.

1. adenylsuccinate lyase (ADSL1r), EC 4.3.2.2
   N6-(1,2-Dicarboxyethyl)-AMP ⇌ AMP + Fumarate  (cytosol)
   Genes: SPAR30_RS03465
   Rhea 16856; KEGG R01083; MetaNetX MNXR95493

2. adenylosuccinate lyase (ADSL2r), EC 4.3.2.2
   (S)-2-[5-Amino-1-(5-phospho-D-ribosyl)imidazole-4-carboxamido]succinate ⇌ 5-Amino-1-(5-Phospho-D-ribosyl)imidazole-4-carboxamide + Fumarate  (cytosol)
   Genes: SPAR30_RS03465
   MetaNetX MNXR95494

3. Phosphoribosylaminoimidazolecarboxamide Formyltransferase (AICART), EC 2.1.2.3
   10-Formyltetrahydrofolate + 5-Amino-1-(5-Phospho-D-ribosyl)imidazole-4-carboxamide ⇌ 5-Formamido-1-(5-phospho-D-ribosyl)imidazole-4-carboxamide + 5,6,7,8-Tetrahydrofolate  (cytosol)
   Genes: 760771.3.36_12.peg
   Rhea 22195; KEGG R04560; MetaNetX MNXR95639

4. IMP Cyclohydrolase (IMPC), EC 2.1.2.3, 3.5.4.10
   Water + IMP ⇌ 5-Formamido-1-(5-phospho-D-ribosyl)imidazole-4-carboxamide  (cytosol)
   Genes: 760771.3.36_12.peg
   Rhea 18448; KEGG R01127; MetaNetX MNXR100783

5. Glutamine Phosphoribosyldiphosphate Amidotransferase (GLUPRT), EC 2.4.2.14
   L-glutamine + Water + 5-Phospho-alpha-D-ribose 1-diphosphate → L-glutamate + Diphosphate + 5-Phospho-beta-D-ribosylamine  (cytosol)
   Genes: 760771.3.33.peg
   Rhea 14908; KEGG R01072; MetaNetX MNXR100287

6. phosphoribosylglycinamide synthetase (PRAGS), EC 6.3.4.13
   ATP + Glycine + 5-Phospho-beta-D-ribosylamine → ADP + N1-(5-Phospho-D-ribosyl)glycinamide + proton + hydrogenphosphate  (cytosol)
   Genes: 760771.3.37.peg
   MetaNetX MNXR69784

7. phosphoribosylglycinamide formyltransferase, irreversible (GARFTi), EC 2.1.2.2
   10-Formyltetrahydrofolate + N1-(5-Phospho-D-ribosyl)glycinamide → N2-Formyl-N1-(5-phospho-D-ribosyl)glycinamide + proton + 5,6,7,8-Tetrahydrofolate  (cytosol)
   Genes: 760771.3.35_3.peg
   MetaNetX MNXR2551

8. Phosphoribosylformylglycinamidine Synthase (PRFGS), EC 6.3.5.3
   ATP + N2-Formyl-N1-(5-phospho-D-ribosyl)glycinamide + L-glutamine + Water → ADP + 2-(Formamido)-N1-(5-phospho-D-ribosyl)acetamidine + L-glutamate + proton + hydrogenphosphate  (cytosol)
   Genes: 760771.3.32_5_6.peg or 760771.3.32_5_6.peg
   MetaNetX MNXR103165

9. phosphoribosylaminoimidazole synthase (PRAIS), EC 6.3.3.1
   ATP + 2-(Formamido)-N1-(5-phospho-D-ribosyl)acetamidine → ADP + 5-amino-1-(5-phospho-D-ribosyl)imidazole + 2 proton + hydrogenphosphate  (cytosol)
   Genes: 760771.3.34_8.peg
   MetaNetX MNXR103157

10. Phosphoribosylaminoimidazole carboxylase (AIRC4), EC 4.1.1.21
   5-amino-1-(5-phospho-D-ribosyl)imidazole + ATP + Bicarbonate → 5-amino-1-(5-phospho-D-ribosyl)imidazole-4-carboxylate + ADP + proton + hydrogenphosphate  (cytosol)
   Genes: 760771.3.40_9.peg
   MetaNetX MNXR79878

11. phosphoribosylaminoimidazolesuccinocarboxamide synthase (PRASCSi), EC 6.3.2.6
   5-amino-1-(5-phospho-D-ribosyl)imidazole-4-carboxylate + L-aspartate + ATP → (S)-2-[5-Amino-1-(5-phospho-D-ribosyl)imidazole-4-carboxamido]succinate + ADP + proton + hydrogenphosphate  (cytosol)
   Genes: 760771.3.30_10.peg or 760771.3.31_10.peg
   MetaNetX MNXR103158

Genes: SPAR30_RS03465, 760771.3.36_12.peg, 760771.3.40_9.peg, 760771.3.35_3.peg, 760771.3.33.peg, 760771.3.37.peg, 760771.3.34_8.peg, 760771.3.30_10.peg, 760771.3.31_10.peg, 760771.3.32_5_6.peg